One subsystem of 971.0 (lanl/friendlyNets), a genome-scale metabolic model of Pseudoselenomonas ruminantium: 11 reactions and 10 genes.
The model file names no subsystems; reactions are grouped by the subsystem or pathway that their identifiers have in BiGG, VMH, KEGG or MetaCyc, so a group may be only a fragment of its pathway.

1. acetyl-CoA:3-methyl-2-oxobutanoate C-acetyltransferase (thioester-hydrolysing, carboxymethyl-forming), EC 2.3.3.13, 4.1.3.12
   H2O + Acetyl-CoA + 3-Methyl-2-oxobutanoate => 2-Isopropylmalate + CoA + H+  (cytosol)
   Genes: SFA85527.1

2. 2-Isopropylmalate hydro-lyase, EC 4.2.1.33
   2-Isopropylmalate <=> H2O + 2-Isopropylmaleate  (cytosol)
   Genes: SFA73236.1 or (SFA73236.1 and SFA73224.1) or SFA73224.1

3. 3-Isopropylmalate hydro-lyase, EC 4.2.1.33
   3-Isopropylmalate <=> 2-Isopropylmaleate + H2O  (cytosol)
   Genes: SFA73236.1 or (SFA73236.1 and SFA73224.1) or SFA73224.1

4. (R)-2,3-Dihydroxy-3-methylpentanoate:NADP+ oxidoreductase (isomerizing), EC 1.1.1.86
   2,3-Dihydroxy-3-methylvalerate + NADP <=> (R)-3-Hydroxy-3-methyl-2-oxopentanoate + NADPH + H+  (cytosol)
   Genes: SFA73213.1

5. 3-Isopropylmalate:NAD+ oxidoreductase, EC 1.1.1.85
   NAD + 3-Isopropylmalate <=> 2-isopropyl-3-oxosuccinate + NADH + H+  (cytosol)
   Genes: SFA73247.1

6. 2-Oxo-4-methyl-3-carboxypentanoate decarboxylation
   H+ + 2-isopropyl-3-oxosuccinate => CO2 + 4MOP  (cytosol)

7. (R)-2,3-Dihydroxy-3-methylpentanoate hydro-lyase, EC 4.2.1.9
   2,3-Dihydroxy-3-methylvalerate => H2O + 3MOP  (cytosol)
   Genes: SFA69445.1

8. (2R,3S)-3-methylmalate:NAD+ oxidoreductase, EC 1.1.1.85
   NADH + CO2 + 2-Oxobutyrate <=> D-erythro-3-Methylmalate + NAD  (cytosol)
   Genes: SFA73247.1

9. (R)-2,3-Dihydroxy-3-methylbutanoate:NADP+ oxidoreductase (isomerizing), EC 1.1.1.86
   NADP + 2,3-Dihydroxy-isovalerate <=> 2-Oxo-3-hydroxyisovalerate + NADPH + H+  (cytosol)
   Genes: SFA73213.1

10. pyruvate:2-oxobutanoate acetaldehydetransferase (decarboxylating), EC 2.2.1.6
   Pyruvate + H+ + 2-Oxobutyrate => 2-Aceto-2-hydroxybutanoate + CO2  (cytosol)
   Genes: SFA73256.1 or SFA99359.1 or SFA99369.1 or SFA73198.1

11. (S)-2-Aceto-2-hydroxybutanoate:NADP+ oxidoreductase (isomerizing), EC 1.1.1.86, 5.4.99.3
   2-Aceto-2-hydroxybutanoate => (R)-3-Hydroxy-3-methyl-2-oxopentanoate  (cytosol)

Subsystem: Valine, leucine and isoleucine biosynthesis